Murein Biosynthesis in Shewanella oneidensis MR-1
Subsystem of sone (cdanielmachado/carveme), a genome-scale metabolic model of Shewanella oneidensis MR-1. It holds 13 reactions and 10 genes.
The model file names no subsystems; reactions are grouped by the subsystem or pathway that their identifiers have in BiGG, VMH, KEGG or MetaCyc, so a group may be only a fragment of its pathway.

- N-Acetyl-D-mannosamine + H2O + Phosphoenolpyruvate → N-Acetylneuraminate + Phosphate in the cytosol. N-Acetylneuraminate pyruvate-lyase (EC 2.5.1.56), encoded by SO3261.
- H2O + Two linked disacharide pentapeptide and tripeptide murein units (uncrosslinked, middle of chain) → D-Alanine + Two linked disacharide tetrapeptide and tripeptide murein units (uncrosslinked, middle of chain) in the periplasm. Murein D,D-carboxypeptidase (murein5p3p) (periplasm) (EC 3.4.16.4), encoded by SO1164 or SO2394.
- 2 Undecaprenyl-diphospho-N-acetylmuramoyl-(N-acetylglucosamine)-L-ala-D-glu-meso-2,6-diaminopimeloyl-D-ala-D-ala [cytosol] → 2 H+ [cytosol] + 2 Undecaprenyl diphosphate [cytosol] + Two linked disacharide pentapeptide murein units (uncrosslinked, middle of chain) [periplasm]. Murein polymerizing transglycosylase, encoded by SO0067 or SO0280 or SO0633 or SO3534 or (SO0067 and SO3534) or (SO0280 and SO3534) or (SO0633 and SO3534).
- Two linked disacharide pentapeptide murein units (uncrosslinked, middle of chain) → D-Alanine + Two disacharide linked murein units, pentapeptide crosslinked tetrapeptide (A2pm->D-ala) (middle of chain) in the periplasm. Murein crosslinking transpeptidase 1A:(A2pm->D-ala) (periplasm), encoded by SO0280 or SO0633 or SO1168 or SO4225.
- H2O + Two disacharide linked murein units, pentapeptide crosslinked tetrapeptide (A2pm->D-ala) (middle of chain) → D-Alanine + Two disacharide linked murein units, tetrapeptide corsslinked tetrapeptide (A2pm->D-ala) (middle of chain) in the periplasm. Murein D,D-carboxypeptidase (murein5px4p) (periplasm) (EC 3.4.16.4), encoded by SO1164 or SO2394.
- H2O + Two disacharide linked murein units, pentapeptide crosslinked tetrapeptide (A2pm->D-ala) (middle of chain) → D-Alanyl-D-alanine + Two disacharide linked murein units, tripeptide crosslinked tetrapeptide (A2pm->D-ala) (middle of chain) in the periplasm. Murein L,D-carboxypeptidase (murein5px4p) (periplasm) (EC 3.4.17.13), no gene assigned.
- Two linked disacharide pentapeptide murein units (uncrosslinked, middle of chain) → D-Alanyl-D-alanine + Two disacharide linked murein units, pentapeptide corsslinked tripeptide (A2pm->A2pm) (middle of chain) in the periplasm. Murein crosslinking transpeptidase 1B:(A2pm->A2pm) (periplasm), encoded by SO0280 or SO0633.
- H2O + Two disacharide linked murein units, pentapeptide corsslinked tripeptide (A2pm->A2pm) (middle of chain) → D-Alanyl-D-alanine + Two disacharide linked murein units, tripeptide crosslinked tripeptide (A2pm->A2pm) (middle of chain) in the periplasm. Murein L,D-carboxypeptidase (murein5px3p) (periplasm) (EC 3.4.17.13), no gene assigned.
- H2O + Two linked disacharide pentapeptide murein units (uncrosslinked, middle of chain) → D-Alanine + Two linked disacharide pentapeptide and tetrapeptide murein units (uncrosslinked, middle of chain) in the periplasm. Murein D,D-carboxypeptidase (murein5p5p) (periplasm) (EC 3.4.16.4), encoded by SO1164 or SO2394.
- H2O + Two linked disacharide pentapeptide and tetrapeptide murein units (uncrosslinked, middle of chain) → D-Alanine + Two linked disacharide tetrapeptide murein units (uncrosslinked, middle of chain) in the periplasm. Murein D,D-carboxypeptidase (murein5p4p) (periplasm) (EC 3.4.16.4), encoded by SO1164 or SO2394.
- Undecaprenyl-diphospho-N-acetylmuramoyl-(N-acetylglucosamine)-L-ala-D-glu-meso-2,6-diaminopimeloyl-D-ala-D-ala [cytosol] + Two linked disacharide pentapeptide murein units (uncrosslinked, middle of chain) [periplasm] → H+ [cytosol] + Undecaprenyl diphosphate [cytosol] + Three linked disacharide pentapeptide murein units (uncrosslinked, middle of chain) [periplasm]. Murein polymerizing transglycosylase 2 (three linked units), encoded by SO0067 or SO0280 or SO0633 or SO3534 or SO3735 or (SO0067 and SO3534) or (SO0280 and SO3534) or (SO0633 and SO3534).
- Three linked disacharide pentapeptide murein units (uncrosslinked, middle of chain) → 2 D-Alanine + Three disacharide linked murein units (pentapeptide crosslinked tetrapeptide (A2pm->D-ala) tetrapeptide corsslinked tetrapeptide (A2pm->D-ala)) (middle of chain) in the periplasm. Murein crosslinking transpeptidase 1A:(A2pm->D-ala) (periplasm), encoded by SO0280 or SO0633 or SO1168 or SO4225.
- H2O + Three disacharide linked murein units (pentapeptide crosslinked tetrapeptide (A2pm->D-ala) tetrapeptide corsslinked tetrapeptide (A2pm->D-ala)) (middle of chain) → D-Alanine + Three disacharide linked murein units (tetrapeptide crosslinked tetrapeptide (A2pm->D-ala) & tetrapeptide corsslinked tetrapeptide (A2pm->D-ala)) (middle of chain) in the periplasm. Murein D,D-carboxypeptidase (murein5px4px4p) (periplasm) (EC 3.4.16.4), encoded by SO1164 or SO2394.